Cardiolipin Biosynthesis CL(20:2(11Z,14Z)/16:0/20:3(11Z,14Z,17Z)/22:5(4Z,7Z,10Z,13Z,16Z)) (SMP0220733)

Organism: Homo sapiens
Category: Metabolite Pathway / Metabolic

Summary
Cardiolipin (CL) is an important component of the inner mitochondrial membrane where it constitutes about 20% of the total lipid composition. It is essential for the optimal function of numerous enzymes that are involved in mitochondrial energy metabolism (Wikipedia). Cardiolipin biosynthesis occurs mainly in the mitochondria, but there also exists an alternative synthesis route for CDP-diacylglycerol that takes place in the endoplasmic reticulum. This second route may supplement this pathway. All membrane-localized enzymes are coloured dark green in the image. First, dihydroxyacetone phosphate (or glycerone phosphate) from glycolysis is used by the cytosolic enzyme glycerol-3-phosphate dehydrogenase [NAD(+)] to synthesize sn-glycerol 3-phosphate. Second, the mitochondrial outer membrane enzyme glycerol-3-phosphate acyltransferase esterifies an acyl-group to the sn-1 position of sn-glycerol 3-phosphate to form 1-acyl-sn-glycerol 3-phosphate (lysophosphatidic acid or LPA). Third, the enzyme 1-acyl-sn-glycerol-3-phosphate acyltransferase converts LPA into phosphatidic acid (PA or 1,2-diacyl-sn-glycerol 3-phosphate) by esterifying an acyl-group to the sn-2 position of the glycerol backbone. PA is then transferred to the inner mitochondrial membrane to continue cardiolipin synthesis. Fourth, magnesium-dependent phosphatidate cytidylyltransferase catalyzes the conversion of PA into CDP-diacylglycerol. Fifth, CDP-diacylglycerol--glycerol-3-phosphate 3-phosphatidyltransferase synthesizes phosphatidylglycerophosphate (PGP). Sixth, phosphatidylglycerophosphatase and protein-tyrosine phosphatase dephosphorylates PGP to form phosphatidylglycerol (PG). Last, cardiolipin synthase catalyzes the synthesis of cardiolipin by transferring a phosphatidyl group from a second CDP-diacylglycerol to PG. It requires a divalent metal cation cofactor.

Reactions among these elements
1. Dihydroxyacetone phosphate + NADH => Glycerol 3-phosphate + NAD; catalysed by Glycerol-3-phosphate dehydrogenase [NAD(+)], cytoplasmic (GPD1)
2. Eicosadienoyl-CoA + Glycerol 3-phosphate => Coenzyme A + LysoPA(20:2(11Z,14Z)/0:0); catalysed by Glycerol-3-phosphate acyltransferase (GPAM)

Proteins
Glycerol-3-phosphate dehydrogenase [NAD(+)], cytoplasmic (GPD1, P21695); 1-Acyl-sn-glycerol-3-phosphate acyltransferase epsilon (AGPAT5, Q9NUQ2); Phosphatidate cytidylyltransferase 2 (CDS2, O95674); CDP-diacylglycerol--glycerol-3-phosphate 3-phosphatidyltransferase, mitochondrial (PGS1, Q32NB8); Phosphatidylglycerophosphatase and protein-tyrosine phosphatase 1 (PTPMT1, Q8WUK0); Cardiolipin synthase (CRLS1, Q9UJA2); Glycerol-3-phosphate acyltransferase

Genes in the diagram
GPAM

Metabolites
Coenzyme A; Cytidine monophosphate; Cytidine triphosphate; Dihydroxyacetone phosphate; Eicosadienoyl-CoA; Glycerol 3-phosphate; Hydrogen Ion; LysoPA(20:2(11Z,14Z)/0:0); NAD; NADH; PA(20:2(11Z,14Z)/16:0); PG(16:0/16:0); Phosphate; Pyrophosphate; Water

References
PMID 16678169, PMID 21173190, PMID 22409430, PMID 18238778, PMID 16460752, PMID 24549054, PMID 7772607, PMID 14702039, PMID 17974005